Glycine, serine, alanine, and threonine metabolism in an organism or community that the file does not name
Subsystem of MegaModel for ASV00011 from 11 GCFs (ModelSEED/ProjectNotebooks), a genome-scale metabolic model of an organism or community that the file does not name. It holds 3 reactions and 4 genes.
The model file names no subsystems; reactions are grouped by the subsystem or pathway that their identifiers have in BiGG, VMH, KEGG or MetaCyc, so a group may be only a fragment of its pathway.

1. aspartate kinase, irreversible (ASPKi)
   L-aspartate + ATP => 4-Phospho-L-aspartate + ADP  (cytosol)
   Genes: 746361.3.1889.peg

2. homoserine dehydrogenase (NADH) (HSDx), EC 1.1.1.3
   L-homoserine + NAD+ <=> L-Aspartate 4-semialdehyde + H+ + NADH  (cytosol)
   Genes: 746361.3.1385.peg
   MetaNetX MNXR3044

3. 3-Phospho-D-glycerateNAD+ 2-oxidoreductase (PGCDr), EC 1.1.1.95
   3-Phospho-D-glycerate + NAD+ <=> 3-phosphonatooxypyruvate(3-) + H+ + NADH  (cytosol)
   Genes: 746361.3.2317.peg or 746361.3.580.peg
   MetaNetX MNXR4184

Genes: 746361.3.1889.peg, 746361.3.1385.peg, 746361.3.2317.peg, 746361.3.580.peg